# Cardiolipin Biosynthesis CL(11:0/11:0/a-15:0/i-22:0) (PW184435)

Organism: Homo sapiens
Category: Metabolic

## Summary
Cardiolipin (CL) is an important component of the inner mitochondrial membrane where it constitutes about 20% of the total lipid composition. It is essential for the optimal function of numerous enzymes that are involved in mitochondrial energy metabolism (Wikipedia). Cardiolipin biosynthesis occurs mainly in the mitochondria, but there also exists an alternative synthesis route for CDP-diacylglycerol that takes place in the endoplasmic reticulum. This second route may supplement this pathway. All membrane-localized enzymes are coloured dark green in the image. First, dihydroxyacetone phosphate (or glycerone phosphate) from glycolysis is used by the cytosolic enzyme glycerol-3-phosphate dehydrogenase [NAD(+)] to synthesize sn-glycerol 3-phosphate. Second, the mitochondrial outer membrane enzyme glycerol-3-phosphate acyltransferase esterifies an acyl-group to the sn-1 position of sn-glycerol 3-phosphate to form 1-acyl-sn-glycerol 3-phosphate (lysophosphatidic acid or LPA). Third, the enzyme 1-acyl-sn-glycerol-3-phosphate acyltransferase converts LPA into phosphatidic acid (PA or 1,2-diacyl-sn-glycerol 3-phosphate) by esterifying an acyl-group to the sn-2 position of the glycerol backbone. PA is then transferred to the inner mitochondrial membrane to continue cardiolipin synthesis. Fourth, magnesium-dependent phosphatidate cytidylyltransferase catalyzes the conversion of PA into CDP-diacylglycerol. Fifth, CDP-diacylglycerol--glycerol-3-phosphate 3-phosphatidyltransferase synthesizes phosphatidylglycerophosphate (PGP). Sixth, phosphatidylglycerophosphatase and protein-tyrosine phosphatase dephosphorylates PGP to form phosphatidylglycerol (PG). Last, cardiolipin synthase catalyzes the synthesis of cardiolipin by transferring a phosphatidyl group from a second CDP-diacylglycerol to PG. It requires a divalent metal cation cofactor.

## Reactions among these elements
1. Dihydroxyacetone phosphate + NADH => Glycerol 3-phosphate + NAD; enzyme: Glycerol-3-phosphate dehydrogenase [NAD(+)], cytoplasmic (GPD1)

## Proteins
Glycerol-3-phosphate dehydrogenase [NAD(+)], cytoplasmic (GPD1, P21695); 1-Acyl-sn-glycerol-3-phosphate acyltransferase epsilon (AGPAT5, Q9NUQ2); Phosphatidate cytidylyltransferase 2 (CDS2, O95674); CDP-diacylglycerol--glycerol-3-phosphate 3-phosphatidyltransferase, mitochondrial (PGS1, Q32NB8); Phosphatidylglycerophosphatase and protein-tyrosine phosphatase 1 (PTPMT1, Q8WUK0); Cardiolipin synthase (CRLS1, Q9UJA2); Glycerol-3-phosphate acyltransferase

## Genes in the diagram
GPAM

## Metabolites
CDP-DG(a-15:0/i-22:0); Coenzyme A; Cytidine monophosphate; Cytidine triphosphate; Dihydroxyacetone phosphate; Glycerol 3-phosphate; Hydrogen Ion; NAD; NADH; PG(16:0/16:0); Phosphate; Pyrophosphate; Undecanoyl-CoA; Water

## References
PMID 16678169, PMID 21173190, PMID 22409430, PMID 18238778